superset_d_lactate (Tjmoutinho/Lactobacillus), a genome-scale metabolic model of Lactiplantibacillus plantarum WCFS1: subsystems with one or two reactions
The model file names no subsystems; reactions are grouped by the subsystem or pathway that their identifiers have in BiGG, VMH, KEGG or MetaCyc, so a group may be only a fragment of its pathway.

- D-fructose-6-phosphate + ATP ⇌ D-fructose-1,6-bisphosphate + H+ + ADP in the cytosol. ATP:D-fructose-6-phosphate 1-phosphotransferase (EC 2.7.1.11), encoded by 220668.9.peg.1599 or (220668.9.peg.1121 or 220668.9.peg.857).
- D-fructose-1,6-bisphosphate ⇌ Glyceraldehyde3-phosphate + Glycerone-phosphate in the cytosol. D-fructose-1,6-bisphosphate D-glyceraldehyde-3-phosphate-lyase (glycerone-phosphate-forming) (EC 4.1.2.13), encoded by 220668.9.peg.280.
Subsystem: Methane metabolism

- ATP + Acetate ⇌ ADP + Acetylphosphate in the cytosol. ATP:acetate phosphotransferase (EC 2.7.2.1, 2.7.2.15), encoded by 220668.9.peg.174 or 220668.9.peg.1896 or 220668.9.peg.263.
- Acetyl-CoA + Phosphate ⇌ Acetylphosphate + CoA in the cytosol. acetyl-CoA:phosphate acetyltransferase (EC 2.3.1.8), encoded by 220668.9.peg.683.
Subsystem: Taurine and hypotaurine metabolism

- Glycerol-3-phosphate + NADP ⇌ Glycerone-phosphate + H+ + NADPH in the cytosol. sn-Glycerol-3-phosphate:NADP+ 2-oxidoreductase (EC 1.1.1.94), encoded by 220668.9.peg.637 or 220668.9.peg.637.
- NAD + Glycerol-3-phosphate ⇌ Glycerone-phosphate + H+ + NADH in the cytosol. sn-Glycerol-3-phosphate:NAD+ 2-oxidoreductase (EC 1.1.1.8, 1.1.1.94), encoded by 220668.9.peg.637 or 220668.9.peg.637.
Subsystem: Glycerophospholipid metabolism

- Glycerate + NAD ⇌ H+ + Tartronate semialdehyde + NADH in the cytosol. (R)-Glycerate:NAD+ oxidoreductase (EC 1.1.1.60), encoded by 220668.9.peg.2140 or 220668.9.peg.2140.
- Glycerate + NADP ⇌ Tartronate semialdehyde + H+ + NADPH in the cytosol. (R)-Glycerate:NADP+ oxidoreductase (EC 1.1.1.60), encoded by 220668.9.peg.2140 or 220668.9.peg.2140.
Subsystem: Glyoxylate and dicarboxylate metabolism

- L-Homoserine + NAD ⇌ NADH + L-Aspartate4-semialdehyde + H+ in the cytosol. L-Homoserine:NAD+ oxidoreductase (EC 1.1.1.3), encoded by (220668.9.peg.2132 or 220668.9.peg.475) or (220668.9.peg.2132 or 220668.9.peg.475).
- NADP + L-Homoserine ⇌ L-Aspartate4-semialdehyde + H+ + NADPH in the cytosol. L-Homoserine:NADP+ oxidoreductase (EC 1.1.1.3), encoded by (220668.9.peg.2132 or 220668.9.peg.475) or (220668.9.peg.2132 or 220668.9.peg.475).
Subsystem: Glycine, serine and threonine metabolism

- NAD + Sorbitol 6-phosphate ⇌ NADH + D-fructose-6-phosphate + H+ in the cytosol. D-sorbitol-6-phosphate:NAD 2-oxidoreductase (EC 1.1.1.140), encoded by (220668.9.peg.3025 or 220668.9.peg.3055) or (220668.9.peg.3025 or 220668.9.peg.3055).
Subsystem: Fructose and mannose metabolism

- NH3 + ATP + L-Glutamate → H+ + ADP + Phosphate + L-Glutamine in the cytosol. L-Glutamate:ammonia ligase (ADP-forming) (EC 6.3.1.2), encoded by 220668.9.peg.1332.
- 2 ATP + H2O + CO2 + NH3 ⇌ 3 H+ + 2 ADP + Carbamoylphosphate + Phosphate in the cytosol. Carbon-dioxide:ammonia ligase (ADP-forming,carbamate-phosphorylating) (EC 6.3.4.16, 6.3.4.16-), encoded by 220668.9.peg.395.
Subsystem: Alanine, aspartate and glutamate metabolism

- NAD + 6-Phospho-D-gluconate ⇌ CO2 + D-Ribulose5-phosphate + NADH in the cytosol. rxn11040 (EC 1.1.1.343, 1.1.1.44), encoded by 220668.9.peg.1062 or 220668.9.peg.1298.
Subsystem: heterolactic fermentation

- 4 H+ [extracellular] + Phosphate [cytosol] + ADP [cytosol] ⇌ H2O [cytosol] + ATP [cytosol] + 3 H+ [cytosol]. F(1)-ATPase (EC 3.6.3.14, 7.1.2.2), encoded by 220668.9.peg.1996 and 220668.9.peg.1997 and 220668.9.peg.1998 and 220668.9.peg.1999.
Subsystem: ATP biosynthesis

- D-fructose-6-phosphate + Phosphate → H2O + D-Erythrose4-phosphate + Acetylphosphate in the cytosol. D-fructose-6-phosphate D-erythrose-4-phosphate-lyase (adding phosphate; acetyl-phosphate-forming) (EC 4.1.2.22), encoded by 220668.9.peg.2227 or 220668.9.peg.2961.
Subsystem: Carbon fixation in photosynthetic organisms

- D-Glucose + ATP ⇌ H+ + ADP + D-glucose-6-phosphate in the cytosol. ATP:D-glucose 6-phosphotransferase (EC 2.7.1.1, 2.7.1.2), encoded by 220668.9.peg.1325.
Subsystem: Streptomycin biosynthesis

- D-glucose-6-phosphate + NADP ⇌ 6-phospho-D-glucono-1-5-lactone + NADPH + H+ in the cytosol. D-glucose-6-phosphate:NADP+ 1-oxidoreductase (EC 1.1.1.363, 1.1.1.49), encoded by 220668.9.peg.2245.
Subsystem: pentose phosphate pathway (oxidative branch) I

- NADP + Sorbitol 6-phosphate ⇌ D-glucose-6-phosphate + NADPH + H+ in the cytosol. D-Sorbitol 6-phosphate:NADP+ 1-oxidoreductase (EC 1.1.1.200), encoded by place_holder.
Subsystem: D-sorbitol biosynthesis I

- 3 H2O + 3 NADP + H2S ⇌ Sulfite + 3 NADPH + 3 H+ in the cytosol. hydrogen-sulfide:NADP+ oxidoreductase (EC 1.8.1.2, 1.8.2.2), encoded by place_holder.
Subsystem: Sulfur metabolism

- NADP + H2 ⇌ H+ + NADPH in the cytosol. hydrogen:NADP+ oxidoreductase (EC 1.12.1.3), encoded by place_holder.
Subsystem: hydrogen oxidation III (anaerobic, NADP)

- Glycerone-phosphate → 2-Oxopropanal + Phosphate in the cytosol. glycerone-phosphate phosphate-lyase (methylglyoxal-forming) (EC 4.2.3.3), encoded by place_holder.
Subsystem: Propanoate metabolism

- Citrate + ATP + CoA ⇌ ADP + Phosphate + Oxaloacetate + Acetyl-CoA in the cytosol. acetyl-CoA:oxaloacetate C-acetyltransferase [(pro-S)-carboxymethyl-forming, ADP-phosphorylating] (EC 2.3.3.8), encoded by place_holder.
Subsystem: Citrate cycle (TCA cycle)